Polyprenyl Metabolism in an organism or community that the file does not name
Subsystem of SRR9219868.asm1 (Gibbons-Lab/2021_microbiome_course_data), a genome-scale metabolic model of an organism or community that the file does not name. It holds 6 reactions and 4 genes.
The model file names no subsystems; reactions are grouped by the subsystem or pathway that their identifiers have in BiGG, VMH, KEGG or MetaCyc, so a group may be only a fragment of its pathway.

reaction | equation | compartment | EC | gene rule | PMID
HMEDS | 2-C-methyl-D-erythritol 2,4-cyclodiphosphate + 2 Reduced ferredoxin -> 2 Oxidized ferredoxin + H2O + Hmbpp c | cytosol | - | k141_138_62 | -
HMEDR | 2 H+ + Hmbpp c + Nicotinamide adenine dinucleotide - reduced -> H2O + Isopentenyl diphosphate + Nicotinamide adenine dinucleotide | cytosol | - | k141_156_82 | -
DPPS: Decaprenyl synthase | Farnesyl diphosphate + 7 Isopentenyl diphosphate -> All trans Decaprenyl diphosphate + 7 Diphosphate | cytosol | 2.5.1.91 | k141_25_39 or k141_85_36 | -
UDPDPS: Undecaprenyl-diphosphate synthase | All trans Decaprenyl diphosphate + Isopentenyl diphosphate + H+ -> Diphosphate + Undecaprenyl diphosphate | cytosol | - | k141_25_39 | -
IPDPUDCT | Geranylgeranyl diphosphate + 7 Isopentenyl diphosphate + H+ -> 7 Diphosphate + Undecaprenyl diphosphate | cytosol | - | k141_25_39 | -
MECDPDH: 2C-methyl-D-erythritol 2,4 cyclodiphosphate dehydratase | 2-C-methyl-D-erythritol 2,4-cyclodiphosphate + H+ -> 1-hydroxy-2-methyl-2-(E)-butenyl 4-diphosphate + H2O | cytosol | - | k141_138_62 | -

Genes: k141_25_39, k141_85_36, k141_156_82, k141_138_62